One subsystem of AGORA2 Streptococcus pneumoniae MNZ14, a genome-scale metabolic model of Streptococcus pneumoniae MNZ14, version 2.01: 5 reactions and 3 genes.

1. Alanyl Aminopeptidase (Cys-Gly), EC 3.4.11.1, 3.4.11.2, 3.4.11.23, 3.4.13.-, 3.4.13.18
   L-cysteinylglycine + H2O -> L-cysteine + Glycine  (cytosol)
   Genes: SP4UMMC_RS0109685 or SP4UMMC_RS0102745

2. Gamma-Glutamylcysteine Synthetase, EC 6.3.2.2
   ATP + L-cysteine + L-glutamate -> ADP + gamma-L-Glutamyl-L-cysteine + H+ + phosphate  (cytosol)

3. Glutathione Synthetase, EC 6.3.2.3
   ATP + gamma-L-Glutamyl-L-cysteine + Glycine -> ADP + Reduced glutathione + H+ + phosphate  (cytosol)

4. glutathione disulfide reductase, EC 1.8.1.7
   2 Reduced glutathione + NADP+ <-> Oxidized glutathione + H+ + NADPH  (cytosol)
   Genes: SP4UMMC_RS0101060

5. Gamma-glutamyltransferase, EC 2.3.2.2
   L-cysteinylglycine + L-glutamate -> Reduced glutathione + H2O  (cytosol)

Genes: SP4UMMC_RS0109685, SP4UMMC_RS0102745, SP4UMMC_RS0101060

Subsystem: Glutathione metabolism